One subsystem of AGORA2 Streptococcus pneumoniae GA17328, a genome-scale metabolic model of Streptococcus pneumoniae GA17328, version 2.01: 3 reactions.

1. beta-glucuronidase, hyaluronan degradation, EC 3.2.1.31
   Water + hyaluronan => D-glucuronate + hyaluronan degradation product 1  (extracellular space)

2. beta-N-acetylhexosaminidase, hyaluronan degradation, EC 3.2.1.52
   Water + hyaluronan degradation product 1 => N-acetyl-D-glucosamine + hyaluronan biosynthesis, precursor 1  (extracellular space)

3. beta-glucuronidase, hyaluronan degradation, EC 3.2.1.31
   2 Water + hyaluronan biosynthesis, precursor 1 => N-acetyl-D-glucosamine + D-glucuronate  (extracellular space)

Subsystem: Hyaluronan metabolism